One subsystem of Flavobacterium_johnsonia_johnsoniae_UW101_SEED_model (yw595/SEED), a genome-scale metabolic model of Flavobacterium johnsoniae UW101: 3 reactions and 5 genes.

reaction | equation | compartment | EC | gene rule | PMID
3-Phospho-D-glycerate:NAD+ 2-oxidoreductase | NAD + 3-Phosphoglycerate ⇌ NADH + H+ + 3-Phosphonooxypyruvate | cytosol | 1.1.1.95 | (peg.2450) or (peg.835) | -
3-Phosphoserine:2-oxoglutarate aminotransferase | 2-Oxoglutarate + phosphoserine ⇌ L-Glutamate + 3-Phosphonooxypyruvate | cytosol | 2.6.1.52 | peg.2451 | -
L-O-Phosphoserine phosphohydrolase | H2O + phosphoserine → Phosphate + L-Serine + H+ | cytosol | 3.1.3.3 | (peg.1706) or (peg.3113) | -

Genes: peg.2450, peg.835, peg.2451, peg.1706, peg.3113

Subsystem: Serine Biosynthesis